androstenedione degradation in an organism or community that the file does not name
Subsystem of filtered-Reactions.tbl (DriesClose/Validation-PaRMMoSaHN), a genome-scale metabolic model of an organism or community that the file does not name. It holds 38 reactions and 3 genes.

1. Succinyl-CoA:acetyl-CoA C-acyltransferase, EC 2.3.1.9, 2.3.1.16
   CoA + 3-Oxoadipyl-CoA → Acetyl-CoA + Succinyl-CoA  (cytosol)
   Genes: HFBJIN_02335 or HFBJIN_18645

2. acetyl-CoA:propanoyl-CoA 2-C-acetyltransferase, EC 2.3.1.9, 2.3.1.16
   Acetyl-CoA + Propionyl-CoA ⇌ CoA + 2-Methylacetoacetyl-CoA  (cytosol)
   Genes: HFBJIN_02335 or HFBJIN_18645

3. butanoyl-CoA:acetyl-CoA C-butanoyltransferase, EC 2.3.1.9, 2.3.1.16
   Acetyl-CoA + Butyryl-CoA ⇌ CoA + 3-Oxohexanoyl-CoA  (cytosol)
   Genes: HFBJIN_02335 or HFBJIN_18645

4. (S)-Hydroxyhexanoyl-CoA:NAD+ oxidoreductase, EC 1.1.1.35
   NAD + (S)-Hydroxyhexanoyl-CoA ⇌ H+ + NADH + 3-Oxohexanoyl-CoA  (cytosol)
   Genes: HFBJIN_01740

5. Octanoyl-CoA:acetyl-CoA C-acyltransferase, EC 2.3.1.9, 2.3.1.16
   Acetyl-CoA + Octanoyl-CoA ⇌ CoA + 3-Oxodecanoyl-CoA  (cytosol)
   Genes: HFBJIN_02335 or HFBJIN_18645

6. (S)-Hydroxydecanoyl-CoA:NAD+ oxidoreductase, EC 1.1.1.35
   NAD + (S)-Hydroxydecanoyl-CoA ⇌ H+ + NADH + 3-Oxodecanoyl-CoA  (cytosol)
   Genes: HFBJIN_01740

7. myristoyl-CoA:acetylCoA C-myristoyltransferase, EC 2.3.1.9, 2.3.1.16
   Acetyl-CoA + Myristoyl-CoA ⇌ CoA + 3-Oxopalmitoyl-CoA  (cytosol)
   Genes: HFBJIN_02335 or HFBJIN_18645

8. (S)-3-Hydroxyhexadecanoyl-CoA:NAD+ oxidoreductase, EC 1.1.1.35
   NAD + (S)-3-Hydroxyhexadecanoyl-CoA ⇌ H+ + NADH + 3-Oxopalmitoyl-CoA  (cytosol)
   Genes: HFBJIN_01740

9. Decanoyl-CoA:acetyl-CoA C-acyltransferase, EC 2.3.1.9, 2.3.1.16
   Acetyl-CoA + Decanoyl-CoA ⇌ CoA + 3-Oxododecanoyl-CoA  (cytosol)
   Genes: HFBJIN_02335 or HFBJIN_18645

10. (S)-3-Hydroxydodecanoyl-CoA:NAD+ oxidoreductase, EC 1.1.1.35
   NAD + (S)-3-Hydroxydodecanoyl-CoA ⇌ H+ + NADH + 3-Oxododecanoyl-CoA  (cytosol)
   Genes: HFBJIN_01740

11. Hexanoyl-CoA:acetyl-CoA C-acyltransferase, EC 2.3.1.9, 2.3.1.16
   Acetyl-CoA + Hexanoyl-CoA ⇌ CoA + 3-Oxooctanoyl-CoA  (cytosol)
   Genes: HFBJIN_02335 or HFBJIN_18645

12. (S)-Hydroxyoctanoyl-CoA:NAD+ oxidoreductase, EC 1.1.1.35
   NAD + (S)-Hydroxyoctanoyl-CoA ⇌ H+ + NADH + 3-Oxooctanoyl-CoA  (cytosol)
   Genes: HFBJIN_01740

13. rxn03796, EC 2.3.1.9, 2.3.1.16
   CoA + Benzoyl acetyl-CoA ⇌ H+ + Acetyl-CoA + Benzoyl-CoA  (cytosol)
   Genes: HFBJIN_02335 or HFBJIN_18645

14. Acyl-CoA:acetyl-CoA C-acyltransferase, EC 2.3.1.9, 2.3.1.16
   Acetyl-CoA + Acyl-CoA ⇌ CoA + 3-Oxoacyl-CoA  (cytosol)
   Genes: HFBJIN_02335 or HFBJIN_18645

15. (3S)-3-Hydroxyacyl-CoA:NAD+ oxidoreductase, EC 1.1.1.35
   NAD + (S)-3-Hydroxyacyl-CoA ⇌ H+ + NADH + 3-Oxoacyl-CoA  (cytosol)
   Genes: HFBJIN_01740

16. Lauroyl-CoA:acetyl-CoA C-acyltransferase, EC 2.3.1.9, 2.3.1.16
   Acetyl-CoA + Lauroyl-CoA ⇌ CoA + 3-Oxotetradecanoyl-CoA  (cytosol)
   Genes: HFBJIN_02335 or HFBJIN_18645

17. (S)-3-Hydroxytetradecanoyl-CoA:NAD+ oxidoreductase, EC 1.1.1.35
   H+ + NADH + 3-Oxotetradecanoyl-CoA → NAD + (S)-3-Hydroxytetradecanoyl-CoA  (cytosol)
   Genes: HFBJIN_01740

18. rxn07681, EC 2.3.1.9, 2.3.1.16
   Acetyl-CoA + OPC6-CoA ⇌ CoA + 3-Oxo-OPC8-CoA  (cytosol)
   Genes: HFBJIN_02335 or HFBJIN_18645

19. rxn07680, EC 1.1.1.35
   NAD + 3-Hydroxy-OPC8-CoA ⇌ H+ + NADH + 3-Oxo-OPC8-CoA  (cytosol)
   Genes: HFBJIN_01740

20. rxn07685, EC 2.3.1.9, 2.3.1.16
   Acetyl-CoA + OPC4-CoA ⇌ CoA + 3-Oxo-OPC6-CoA  (cytosol)
   Genes: HFBJIN_02335 or HFBJIN_18645

21. rxn07684, EC 1.1.1.35
   NAD + 3-Hydroxy-OPC6-CoA ⇌ H+ + NADH + 3-Oxo-OPC6-CoA  (cytosol)
   Genes: HFBJIN_01740

22. rxn07689, EC 2.3.1.9, 2.3.1.16
   Acetyl-CoA + (+)-7-Isojasmonic acid CoA ⇌ CoA + 3-Oxo-OPC4-CoA  (cytosol)
   Genes: HFBJIN_02335 or HFBJIN_18645

23. rxn07688, EC 1.1.1.35
   NAD + 3-Hydroxy-OPC4-CoA ⇌ H+ + NADH + 3-Oxo-OPC4-CoA  (cytosol)
   Genes: HFBJIN_01740

24. rxn07727, EC 2.3.1.9, 2.3.1.16
   Acetyl-CoA + (4Z,7Z,10Z,13Z,16Z,19Z)-Docosahexaenoyl-CoA ⇌ CoA + (6Z,9Z,12Z,15Z,18Z,21Z)-3-Oxotetracosahexa-6,9,12,15,18,21-enoyl-CoA  (cytosol)
   Genes: HFBJIN_02335 or HFBJIN_18645

25. rxn07743, EC 2.3.1.9, 2.3.1.16
   Acetyl-CoA + (4Z,7Z,10Z,13Z,16Z)-Docosapentaenoyl-CoA ⇌ CoA + (6Z,9Z,12Z,15Z,18Z)-3-Oxotetracosapenta-6,9,12,15,18-enoyl-CoA  (cytosol)
   Genes: HFBJIN_02335 or HFBJIN_18645

26. 7-methyl-3-oxo-6-octenoyl-CoA:acetyl-CoA C-acyltransferase, EC 2.3.1.9, 2.3.1.16
   CoA + 7-Methyl-3-oxo-6-octenoyl-CoA ⇌ Acetyl-CoA + 5-Methylhex-4-enoyl-CoA  (cytosol)
   Genes: HFBJIN_02335 or HFBJIN_18645

27. 3-methylcrotonyl-CoA:acetyl-CoA C-acyltransferase, EC 2.3.1.9, 2.3.1.16
   CoA + 5-Methyl-3-oxo-4-hexenoyl-CoA ⇌ H+ + Acetyl-CoA + Dimethylacryloyl-CoA  (cytosol)
   Genes: HFBJIN_02335 or HFBJIN_18645

28. (S)-3-Hydroxybutanoyl-CoA:NAD+ oxidoreductase, EC 1.1.1.35
   NAD + (S)-3-Hydroxybutyryl-CoA ⇌ H+ + NADH + Acetoacetyl-CoA  (cytosol)
   Genes: HFBJIN_01740

29. 3alpha,7alpha,24-trihydroxy-5beta-cholestanoyl-CoA:NAD+ oxidoreductase, EC 1.1.1.35
   NAD + 3alpha,7alpha,24-Trihydroxy-5beta-cholestanoyl-CoA ⇌ H+ + NADH + 3alpha,7alpha-Dihydroxy-5beta-24-oxocholestanoyl-CoA  (cytosol)
   Genes: HFBJIN_01740

30. acetyl-CoA C-acyltransferase, putative / 3-ketoacyl-CoA thiolase, putative, EC 2.3.1.9, 2.3.1.16
   CoA + 3alpha,7alpha-Dihydroxy-5beta-24-oxocholestanoyl-CoA → Propionyl-CoA + Chenodeoxyglycocholoyl-CoA  (cytosol)
   Genes: HFBJIN_02335 or HFBJIN_18645

31. 3alpha,7alpha,12alpha,24-tetrahydroxy-5beta-cholestanoyl-CoA:NAD+ oxidoreductase, EC 1.1.1.35
   NAD + 3alpha,7alpha,12alpha,24-Tetrahydroxy-5beta-cholestanoyl-CoA ⇌ H+ + NADH + 3alpha,7alpha,12alpha-Trihydroxy-5beta-24-oxocholestanoyl-CoA  (cytosol)
   Genes: HFBJIN_01740

32. 3alpha,7alpha,12alpha,24-tetrahydroxy-5beta-cholestanoyl-CoA:NAD+ oxidoreductase, EC 1.1.1.35
   NAD + (24R,25R)-3alpha,7alpha,12alpha,24-Tetrahydroxy-5beta-cholestan-26- oyl-CoA ⇌ H+ + NADH + 3alpha,7alpha,12alpha-Trihydroxy-5beta-24-oxocholestanoyl-CoA  (cytosol)
   Genes: HFBJIN_01740

33. (3S)-3-Hydroxyacyl-CoA:NAD+ oxidoreductase, EC 1.1.1.35
   NAD + (Hydroxymethylphenyl)succinyl-CoA ⇌ H+ + NADH + Benzoylsuccinyl-CoA  (cytosol)
   Genes: HFBJIN_01740

34. (S)-3-hydroxyacyl-CoA:NAD+ oxidoreductase, EC 1.1.1.35
   H+ + NADH + 3-Oxoadipyl-CoA → NAD + (3S)-3-Hydroxyadipyl-CoA  (cytosol)
   Genes: HFBJIN_01740

35. 3-hydroxy-5-methylhex-4-enoyl-CoA:NAD+ oxidoreductase, EC 1.1.1.35
   NAD + 3-Hydroxy-5-methylhex-4-enoyl-CoA ⇌ H+ + NADH + 5-Methyl-3-oxo-4-hexenoyl-CoA  (cytosol)
   Genes: HFBJIN_01740

36. 3-hydroxyacyl-CoA dehydrogenase (3-oxooctadecanoyl-CoA), EC 1.1.1.35
   NAD + (S)-3-Hydroxyoctadecanoyl-CoA → H+ + NADH + 3-Oxostearoyl-CoA  (cytosol)
   Genes: HFBJIN_01740

37. 3-ketoacyl-CoA thiolase, EC 2.3.1.9, 2.3.1.16
   CoA + 3-Oxostearoyl-CoA → H+ + Acetyl-CoA + Palmitoyl-CoA  (cytosol)
   Genes: HFBJIN_02335 or HFBJIN_18645

38. 3-Hydroxy-2-methylpropanoate:NAD+ oxidoreductase, EC 1.1.1.35
   NAD + (2R)-3-hydroxy-2-methylpropanoate ⇌ H+ + NADH + (2S)-2-methyl-3-oxopropanoate  (cytosol)
   Genes: HFBJIN_01740